One subsystem of MegaModel for ASV00004;seqs=6473178;samples=1764 from 2 members (ModelSEED/MicrobiomeNotebooks), a genome-scale metabolic model of an organism or community that the file does not name: 8 reactions and 9 genes.
The model file names no subsystems; reactions are grouped by the subsystem or pathway that their identifiers have in BiGG, VMH, KEGG or MetaCyc, so a group may be only a fragment of its pathway.

- L-alanine <-> D-alanine in the cytosol. Alanine Racemase (EC 5.1.1.1), encoded by C0L91_RS06500. Rhea 20252; KEGG R00401; MetaNetX MNXR95693.
- 2 D-alanine + ATP -> D-Alanyl-D-alanine + ADP + proton + hydrogenphosphate in the cytosol. D-alanine--D-alanine ligase (EC 6.3.2.4), no gene assigned. MetaNetX MNXR614.
- N-acetyl-L-aspartate(2-) + Water -> Acetate + L-aspartate in the cytosol. N-Acetyl-L-Aspartate Amidohydrolase (EC 3.5.1.15), encoded by g.3735.peg.251. MetaNetX MNXR101806.
- L-aspartate + ATP + L-glutamine + Water -> L-asparagine + AMP + L-glutamate + proton + Diphosphate in the cytosol. Asparagine Synthase (Glutamine-Hydrolysing) (EC 6.3.5.4), encoded by C0L91_RS01020. Rhea 12231; KEGG R00578; MetaNetX MNXR96059.
- L-asparagine + Water -> L-aspartate + Ammonium in the cytosol. L-Asparagine Amidohydrolase / Cyanoamino Acid Metabolism / Nitrogen Metabolism Ec:3.5.1.1 Ec:3.5.1.38, encoded by C0L91_RS04345. MetaNetX MNXR81754.
- L-aspartate + ATP + Ammonium -> AMP + L-asparagine + proton + Diphosphate in the cytosol. asparagine synthetase (EC 6.3.1.1), encoded by C0L91_RS04465. MetaNetX MNXR81756.
- 2-Oxoglutarate + L-aspartate <-> Oxaloacetate + L-glutamate in the cytosol. Aspartate Transaminase (EC 2.6.1.1), encoded by C0L91_RS02850 or C0L91_RS07730 or C0L91_RS02700. Rhea 21827; KEGG R00355; MetaNetX MNXR96079.
- L-aspartate -> Fumarate + Ammonium in the cytosol. L-aspartase (EC 4.3.1.1), encoded by 930942.3.peg.1608. Rhea 16604; KEGG R00490; MetaNetX MNXR96099.

Genes: C0L91_RS06500, C0L91_RS01020, C0L91_RS04465, C0L91_RS02850, C0L91_RS07730, C0L91_RS02700, C0L91_RS04345, 930942.3.peg.1608, g.3735.peg.251

Subsystem: Alanine and Aspartate Metabolism